AGORA2 Escherichia coli DEC8C: Drug metabolism
Organism: Escherichia coli DEC8C
183 reactions and 3 genes.

1. 1-hydroxy S-ibuprofen beta-glucuronidase
   1-hydroxy S-ibuprofen-glucuronide + H2O -> 1-hydroxy S-ibuprofen + D-glucuronate + H+  (cytosol)
   Genes: 868172.3.2558_56.peg

2. 1-OH-midazolam-glucuronide beta-glucuronidase
   1-OH-midazolam-glucuronide + H2O -> 1-OH-midazolam + D-glucuronate  (cytosol)
   Genes: 868172.3.2558_56.peg

3. 2-hydroxy-atorvastatin-acyl-glucuronide beta-glucuronidase
   2-hydroxy-atorvastatin-acyl-glucuronide + H2O -> 2-hydroxy-atorvastatin-acid / ortho-hydroxy-atorvastatin acid + D-glucuronate + H+  (cytosol)
   Genes: 868172.3.2558_56.peg

4. 2-hydroxy-atorvastatin-lactone-glucuronide beta-glucuronidase
   2-hydroxy-atorvastatin-lactone-glucuronide + H2O -> 2-hydroxy-atorvastatin-lactone / ortho-hydroxy-atorvastatin lactone + D-glucuronate  (cytosol)
   Genes: 868172.3.2558_56.peg

5. 2-hydroxy-S-ibuprofen beta-glucuronidase
   2-hydroxy S-ibuprofen-glucuronide + H2O -> 2-hydroxy-S-ibuprofen + D-glucuronate + H+  (cytosol)
   Genes: 868172.3.2558_56.peg

6. 2-Hydroxy Carbamazepine Glucuronide beta-glucuronidase
   2-Hydroxy Carbamazepine Glucuronide + H2O -> 2-Hydroxycarbamazepine + D-glucuronate  (cytosol)
   Genes: 868172.3.2558_56.peg

7. 2-Hydroxymetronidazole Glucuronide beta-glucuronidase
   2-Hydroxymetronidazole Glucuronide + H2O -> 2-Hydroxymetronidazole + D-glucuronate  (cytosol)
   Genes: 868172.3.2558_56.peg

8. 3-hydroxy S-ibuprofen beta-glucuronidase
   3-hydroxy S-ibuprofen-glucuronide + H2O -> 3-hydroxy S-ibuprofen + D-glucuronate + H+  (cytosol)
   Genes: 868172.3.2558_56.peg

9. 3-Hydroxy Carbamazepine Glucuronide beta-glucuronidase
   3-Hydroxy Carbamazepine Glucuronide + H2O -> 3-Hydroxycarbamazepine + D-glucuronate  (cytosol)
   Genes: 868172.3.2558_56.peg

10. 3-Hydroxydesloratadine Glucuronide beta-glucuronidase
   3-Hydroxydesloratadine Glucuronide + H2O -> 3-Hydroxydesloratadine + D-glucuronate  (cytosol)
   Genes: 868172.3.2558_56.peg

11. 3-Hydroxy N-Desethylamiodarone Glucuronide (3-Hydroxy_MDEA_Glc) (M15) beta-glucuronidase
   3-Hydroxy N-Desethylamiodarone Glucuronide (3-Hydroxy_MDEA_Glc) (M15) + H2O -> 3-Hydroxy N-Desethylamiodarone (3-Hydroxy_MDEA) (M8) + D-glucuronate  (cytosol)
   Genes: 868172.3.2558_56.peg

12. 3-Hydroxymorphinan O-Glucuronide beta-glucuronidase
   3-Hydroxymorphinan O-Glucuronide + H2O -> 3-Hydroxymorphinan + D-glucuronate  (cytosol)
   Genes: 868172.3.2558_56.peg

13. 4-Dehydroxytempol 1-O-Glucuronide beta-glucuronidase
   4-Dehydroxytempol 1-O-Glucuronide + H2O -> 4-Dehydroxytempol + D-glucuronate + H+  (cytosol)
   Genes: 868172.3.2558_56.peg

14. 4-OH-midazolam-glucuronide beta-glucuronidase
   4-OH-midazolam-glucuronide + H2O -> 4-OH-midazolam + D-glucuronate  (cytosol)
   Genes: 868172.3.2558_56.peg

15. 4-Hydroxydiclofenac Glucuronide beta-glucuronidase
   4-Hydroxydiclofenac Glucuronide + H2O -> 4-Hydroxydiclofenac + D-glucuronate + H+  (cytosol)
   Genes: 868172.3.2558_56.peg

16. 4-Hydroxybenzyl Ketoprofen Glucuronide beta-glucuronidase
   4-Hydroxybenzyl Ketoprofen Glucuronide + H2O -> 4-Hydroxybenzyl Ketoprofen + D-glucuronate + H+  (cytosol)
   Genes: 868172.3.2558_56.peg

17. 4-Hydroxy Levamisole Glucuronide beta-glucuronidase
   4-Hydroxy Levamisole Glucuronide + H2O -> 4-Hydroxy Levamisole (M1) + D-glucuronate  (cytosol)
   Genes: 868172.3.2558_56.peg

18. 4-Hydroxymethamphetamine Glucuronide beta-glucuronidase
   4-Hydroxymethamphetamine Glucuronide + H2O -> 4-Hydroxymethamphetamine + D-glucuronate + H+  (cytosol)
   Genes: 868172.3.2558_56.peg

19. 4-Hydroxypropranolol Glucuronide beta-glucuronidase
   4-Hydroxypropranolol Glucuronide + H2O -> 4-Hydroxypropanolol + D-glucuronate  (cytosol)
   Genes: 868172.3.2558_56.peg

20. 4-Hydroxy Triazolam Glucuronide beta-glucuronidase
   4-Hydroxy Triazolam Glucuronide + H2O -> 4-Hydroxytriazolam + D-glucuronate  (cytosol)
   Genes: 868172.3.2558_56.peg

21. 4-Hydroxyvoriconazole Glucuronide beta-glucuronidase
   4-Hydroxyvoriconazole Glucuronide + H2O -> 4-Hydroxyvoriconazole + D-glucuronate + H+  (cytosol)
   Genes: 868172.3.2558_56.peg

22. Dihydrouracil Dehydrogenase (NADP) (5,6-dihydro-fluorouracil)
   5,6-Dihydro-5-fluorouracil + NADP+ <-> 5-Fluorouracil + H+ + NADPH  (cytosol)
   Genes: 868172.3.3363_36.peg

23. 5-hydroxy-fluvastatin-glucuronide beta-glucuronidase
   5-hydroxy-fluvastatin-glucuronide + H2O -> 5-hydroxy-fluvastatin + D-glucuronate  (cytosol)
   Genes: 868172.3.2558_56.peg

24. 5-Hydroxy-Sulfapyridine-O-Glucuronide beta-glucuronidase
   5-Hydroxy-Sulfapyridine-O-Glucuronide + H2O -> 5-Hydroxy-Sulfapyridine + D-glucuronate + H+  (cytosol)
   Genes: 868172.3.2558_56.peg

25. 6-beta-OH-gliclazide-glucuronide beta-glucuronidase
   6-beta-OH-gliclazide-glucuronide + H2O -> 6-beta-OH-gliclazide + D-glucuronate  (cytosol)
   Genes: 868172.3.2558_56.peg

26. 6-hydroxy-fluvastatin-glucuronide beta-glucuronidase
   6-hydroxy-fluvastatin-glucuronide + H2O -> 6-hydroxy-fluvastatin + D-glucuronate  (cytosol)
   Genes: 868172.3.2558_56.peg

27. 7-beta-OH-gliclazide beta-glucuronidase
   7-beta-OH-gliclazide-glucuronide + H2O -> 7-beta-OH-gliclazide + D-glucuronate  (cytosol)
   Genes: 868172.3.2558_56.peg

28. 7-hydroxy-Efavirenz Glucuronide beta-glucuronidase
   7-hydroxy-Efavirenz Glucuronide + H2O -> 7-hydroxy-Efavirenz + D-glucuronate + H+  (cytosol)
   Genes: 868172.3.2558_56.peg

29. 8 14-Dihydroxyefavirenz Glucuronide beta-glucuronidase
   8,14-Dihydroxyefavirenz Glucuronide + H2O -> 8,14-Dihydroxyefavirenz + D-glucuronate + H+  (cytosol)
   Genes: 868172.3.2558_56.peg

30. 8-hydroxy-Efavirenz Glucuronide beta-glucuronidase
   8-hydroxy-Efavirenz Glucuronide + H2O -> 8-hydroxy-Efavirenz + D-glucuronate + H+  (cytosol)
   Genes: 868172.3.2558_56.peg

31. Acetaminophen glucuronide beta-glucuronidase
   Acetaminophen glucuronide + H2O -> acetaminophen/ paracetamol + D-glucuronate  (cytosol)
   Genes: 868172.3.2558_56.peg

32. Acetaminophen Glucuronide beta-glucuronidase
   Acetaminophen Glucuronide + H2O -> acetaminophen/ paracetamol + D-glucuronate  (cytosol)
   Genes: 868172.3.2558_56.peg

33. Acetyl 4-Aminobenzoylglycine Glucuronide beta-glucuronidase
   Acetyl 4-Aminobenzoylglycine Glucuronide + H2O -> Acetyl 4-Aminobenzoylglycine + D-glucuronate  (cytosol)
   Genes: 868172.3.2558_56.peg

34. Glycerone Phosphate Phosphohydrolase (Fostamatinib), periplasmatic
   O2 [periplasm] + R788 (Fostamatinib) [periplasm] -> CO2 [periplasm] + H+ [cytosol] + phosphate [cytosol] + R406 [periplasm]

35. 4-Hydroxyalprazolam Glucuronide beta-glucuronidase
   4-Hydroxyalprazolam Glucuronide + H2O -> 4-Hydroxyalprazolam + D-glucuronate  (cytosol)
   Genes: 868172.3.2558_56.peg

36. Alpha-Hydroxyalprazolam Glucuronide beta-glucuronidase
   Alpha-Hydroxyalprazolam Glucuronide + H2O -> Alpha-Hydroxyalprazolam + D-glucuronate  (cytosol)
   Genes: 868172.3.2558_56.peg

37. Desmethylalfentanil Glucuronide (AM14 Glucuronide) beta-glucuronidase
   Desmethylalfentanil Glucuronide (AM14 Glucuronide) + H2O -> Desmethylalfentanil (AM14) + D-glucuronate + H+  (cytosol)
   Genes: 868172.3.2558_56.peg

38. AM1c-glucuronide (cyclosporine) beta-glucuronidase
   AM1c-glucuronide (cyclosporine) + H2O -> AM1c (cyclosporine) + D-glucuronate  (cytosol)
   Genes: 868172.3.2558_56.peg

39. N-(4-Hydroxyphenyl)Propanamide Glucuronide (AM5 Glucuronide) beta-glucuronidase
   N-(4-Hydroxyphenyl)Propanamide Glucuronide (AM5 Glucuronide) + H2O -> N-(4-Hydroxyphenyl)Propanamide (AM5) + D-glucuronate + H+  (cytosol)
   Genes: 868172.3.2558_56.peg

40. Desmethylnoralfentanil Glucuronide (AM6 Glucuronide) beta-glucuronidase
   Desmethylnoralfentanil Glucuronide (AM6 Glucuronide) + H2O -> Desmethylnoralfentanil (AM6) + D-glucuronate + H+  (cytosol)
   Genes: 868172.3.2558_56.peg

41. Carboxylamiodarone Glucuronide (M19) beta-glucuronidase
   Carboxylamiodarone Glucuronide (M19) + H2O -> Carboxylamiodarone (M12) + D-glucuronate + H+  (cytosol)
   Genes: 868172.3.2558_56.peg

42. Amiodarone Glucuronide (M16) beta-glucuronidase
   Amiodarone Glucuronide (M16) + H2O -> Amiodarone + D-glucuronate + H+  (cytosol)
   Genes: 868172.3.2558_56.peg

43. Amantadine M6 Glucuronide beta-glucuronidase
   Amantadine M6 Glucuronide + H2O -> Oxidation Product Of M3 M6 + D-glucuronate  (cytosol)
   Genes: 868172.3.2558_56.peg

44. 4-Aminobenzoylglycine Glucuronide beta-glucuronidase
   4-Aminobenzoylglycine Glucuronide + H2O -> 4-Aminobenzoylglycine + D-glucuronate  (cytosol)
   Genes: 868172.3.2558_56.peg

45. atorvastatin-acyl-glucuronide / G2 beta-glucuronidase
   atorvastatin-acyl-glucuronide / G2 -> atorvastatin-lactone + D-glucuronate  (cytosol)
   Genes: 868172.3.2558_56.peg

46. atorvastatin-ether-glucuronide -G1 beta-glucuronidase
   atorvastatin-ether-glucuronide -G1 + 2 H2O -> atorvastatin-acid + 2 D-glucuronate  (cytosol)
   Genes: 868172.3.2558_56.peg

47. atorvastatin-lactone-ether-glucuronide / G3 beta-glucuronidase
   atorvastatin-lactone-ether-glucuronide / G3 + H2O -> atorvastatin-lactone + D-glucuronate  (cytosol)
   Genes: 868172.3.2558_56.peg

48. Bis-(P-Hydroxy-Phenyl)-Pyridyl-2-Methane Glucuronide beta-glucuronidase
   Bis-(P-Hydroxy-Phenyl)-Pyridyl-2-Methane Glucuronide + H2O -> (Bis-(P-Hydroxyphenyl)-Pyridyl-2-Methane + D-glucuronate + H+  (cytosol)
   Genes: 868172.3.2558_56.peg

49. BILR M10 beta-glucuronidase
   BILR M10 + H2O -> BILR 355 + D-glucuronate + H+  (cytosol)
   Genes: 868172.3.2558_56.peg

50. BILR M12 beta-glucuronidase
   BILR M12 + H2O -> BILR M7 + D-glucuronate + H+  (cytosol)
   Genes: 868172.3.2558_56.peg

51. BILR M15 beta-glucuronidase
   BILR M15 + H2O -> BILR M14 + D-glucuronate + H+  (cytosol)
   Genes: 868172.3.2558_56.peg

52. BILR M16 beta-glucuronidase
   BILR M16 + H2O -> BILR 355 + D-glucuronate + H+  (cytosol)
   Genes: 868172.3.2558_56.peg

53. Bosentan Glucuronide beta-glucuronidase
   Bosentan Glucuronide + H2O -> Bosentan + D-glucuronate + H+  (cytosol)
   Genes: 868172.3.2558_56.peg

54. Benzoic Acid Glucuronide beta-glucuronidase
   Benzoic Acid Glucuronide + H2O -> benzoate + D-glucuronate + H+  (cytosol)
   Genes: 868172.3.2558_56.peg

55. Chloramphenicol Microbiota nitroreduction, periplasmatic
   Chloramphenicol [periplasm] + H+ [cytosol] + NADPH [cytosol] <-> H2O [cytosol] + NADP+ [cytosol] + Nitrosochloramphenicol [periplasm]

56. S-carboxy ibuprofen beta-glucuronidase
   S-carboxy ibuprofen glucuronide + H2O -> S-carboxy ibuprofen + D-glucuronate + H+  (cytosol)
   Genes: 868172.3.2558_56.peg

57. Carbamazepine Glucuronide beta-glucuronidase
   Carbamazepine Glucuronide + H2O -> Carbamazepine + D-glucuronate  (cytosol)
   Genes: 868172.3.2558_56.peg

58. Cytochrome Cbb3 oxidase (Ubiquinol), periplasmatic
   4 H+ [cytosol] + 0.5 O2 [cytosol] + Ubiquinol-8 [cytosol] -> H2O [cytosol] + 4 H+ [periplasm] + Ubiquinone-8 [cytosol]

59. CD6168 Glucuronide beta-glucuronidase
   CD6168 Glucuronide + H2O -> CD6168 + D-glucuronate + 2 H+  (cytosol)
   Genes: 868172.3.2558_56.peg

60. Chloramphenicol 3-Glucuronide beta-glucuronidase
   Chloramphenicol 3-Glucuronide + H2O -> Chloramphenicol + D-glucuronate  (cytosol)
   Genes: 868172.3.2558_56.peg

61. Carboxycelecoxib Glucuronide beta-glucuronidase
   Carboxycelecoxib Glucuronide + H2O -> Carboxycelecoxib + D-glucuronate + H+  (cytosol)
   Genes: 868172.3.2558_56.peg

62. Celecoxib Glucuronide beta-glucuronidase
   Celecoxib Glucuronide + H2O -> Celecoxib + D-glucuronate  (cytosol)
   Genes: 868172.3.2558_56.peg

63. Clopidogrel Acyl-Beta-D-Glucuronide beta-glucuronidase
   Clopidogrel Acyl-Beta-D-Glucuronide + H2O -> Clopidogrel Carboxylic Acid + D-glucuronate  (cytosol)
   Genes: 868172.3.2558_56.peg

64. cerivastatin-M1-glucuronide beta-glucuronidase
   cerivastatin-M1-glucuronide + H2O -> cerivastatin-M1 + D-glucuronate  (cytosol)
   Genes: 868172.3.2558_56.peg

65. cerivastatin-M23-glucuronide beta-glucuronidase
   cerivastatin-M23-glucuronide + H2O -> cerivastatin-M23 + D-glucuronate  (cytosol)
   Genes: 868172.3.2558_56.peg

66. Clonazepam Microbiota nitroreduction, periplasmatic
   Clonazepam [periplasm] + 3 H+ [cytosol] + 3 NADPH [cytosol] <-> 7-Aminoclonazepam [periplasm] + 2 H2O [cytosol] + 3 NADP+ [cytosol]

67. Deaminated Amiodarone Glucuronide (M14) beta-glucuronidase
   Deaminated Amiodarone Glucuronide (M14) + H2O -> Deaminated Amiodarone (M5) + D-glucuronate  (cytosol)
   Genes: 868172.3.2558_56.peg

68. Diclofenac Acyl Glucuronide beta-glucuronidase
   Diclofenac Acyl Glucuronide + H2O -> Diclofenac + D-glucuronate + H+  (cytosol)
   Genes: 868172.3.2558_56.peg

69. Di-N-Desethylamiodarone Glucuronide Conjugate (DDEA_Glc) beta-glucuronidase
   Di-N-Desethylamiodarone Glucuronide Conjugate (DDEA_Glc) + H2O -> Di-N-Desethylamiodarone (DDEA) + D-glucuronate  (cytosol)
   Genes: 868172.3.2558_56.peg

70. Desmethylastemozole Glucuronide beta-glucuronidase
   Desmethylastemozole Glucuronide + H2O -> Desmethylastemizole + D-glucuronate  (cytosol)
   Genes: 868172.3.2558_56.peg

71. Digoxin 16-Glucuronide beta-glucuronidase
   Digoxin 16-Glucuronide + H2O -> Digoxin + D-glucuronate + H+  (cytosol)
   Genes: 868172.3.2558_56.peg

72. Deleobuvir Glucuronide beta-glucuronidase
   Deleobuvir Glucuronide + H2O -> Deleobuvir + D-glucuronate + 2 H+  (cytosol)
   Genes: 868172.3.2558_56.peg

73. Donepezil Metabolite M11 beta-glucuronidase
   Donepezil Metabolite M11 + H2O -> 6-O-Desmethyldonepezil + D-glucuronate  (cytosol)
   Genes: 868172.3.2558_56.peg

74. Donepezil Metabolite M12 beta-glucuronidase
   Donepezil Metabolite M12 + H2O -> 5-O-Desmethyl Donepezil + D-glucuronate  (cytosol)
   Genes: 868172.3.2558_56.peg

75. Donepezil Metabolite M13 beta-glucuronidase
   Donepezil Metabolite M13 + H2O -> Donepezil Metabolite M9 + D-glucuronate  (cytosol)
   Genes: 868172.3.2558_56.peg

76. Donepezil Metabolite M14 beta-glucuronidase
   Donepezil Metabolite M14 + H2O -> Donepezil Metabolite M9 + D-glucuronate  (cytosol)
   Genes: 868172.3.2558_56.peg

77. Etravarine Dihydroxylated Glucuronide beta-glucuronidase
   Etravarine Dihydroxylated Glucuronide + H2O -> Etravarine Dihydroxylated (M4, M5, M6) + D-glucuronate + H+  (cytosol)
   Genes: 868172.3.2558_56.peg

78. Dihydroxyvoriconazole Glucuronide beta-glucuronidase
   Dihydroxyvoriconazole Glucuronide + H2O -> Dihydroxyvoriconazole + D-glucuronate + H+  (cytosol)
   Genes: 868172.3.2558_56.peg

79. Dextrorphan O-Glucuronide beta-glucuronidase
   Dextrorphan O-Glucuronide + H2O -> Dextrorphan + D-glucuronate + H+  (cytosol)
   Genes: 868172.3.2558_56.peg

80. Efavirenz Glucuronide beta-glucuronidase
   Efavirenz Glucuronide + H2O -> Efavirenz + D-glucuronate + H+  (cytosol)
   Genes: 868172.3.2558_56.peg

81. Eltrombopag Glucuronide (M2) beta-glucuronidase
   Eltrombopag Glucuronide (M2) + H2O -> Eltrombopag + D-glucuronate + H+  (cytosol)
   Genes: 868172.3.2558_56.peg

82. Eltrombopag M4 (Glucuronide Conjugate) beta-glucuronidase
   Eltrombopag M4 (Glucuronide Conjugate) + H2O -> D-glucuronate + H+ + Sb_Y (Intermediate Of M4)  (cytosol)
   Genes: 868172.3.2558_56.peg

83. Estradiol-17-glucuronide beta-glucuronidase
   17beta-estradiol 3-glucosiduronic acid + H2O -> Estradiol c + D-glucuronate + H+  (cytosol)
   Genes: 868172.3.2558_56.peg

84. Estriol-16-glucuronide beta-glucuronidase
   16-Glucuronide-estriol + H2O -> Estriol c + D-glucuronate + H+  (cytosol)
   Genes: 868172.3.2558_56.peg

85. Estrone-3-glucuronide beta-glucuronidase
   estrone 3-glucosiduronic acid + H2O -> Estrone cytosol + D-glucuronate + H+  (cytosol)
   Genes: 868172.3.2558_56.peg

86. Ezetimibe Glucuronide beta-glucuronidase
   Ezetimibe Glucuronide + H2O -> Ezetimibe + D-glucuronate  (cytosol)
   Genes: 868172.3.2558_56.peg

87. Cytosine Deaminase (5-Fluorocytosine)
   5-Fluorocytosine + H2O + H+ -> 5-Fluorouracil + Ammonium  (cytosol)
   Genes: 868172.3.510.peg

88. Cytosine Deaminase (5-Fluorocytosine), periplasmatic
   5-Fluorocytosine + H2O + H+ -> 5-Fluorouracil + Ammonium  (periplasm)

89. fluvstatin-glucuronide beta-glucuronidase
   fluvstatin-glucuronide + H2O -> fluvastatin + D-glucuronate  (cytosol)
   Genes: 868172.3.2558_56.peg

90. des-isopropyl-dihydro-fluvastatin-tetranor-glucuronide beta-glucuronidase
   des-isopropyl-dihydro-fluvastatin-tetranor-glucuronide + H2O -> des-isopropyl-dihydro-fluvastatin-tetranor + D-glucuronate  (cytosol)
   Genes: 868172.3.2558_56.peg

91. Galantamine Glucuronide beta-glucuronidase
   Galantamine Glucuronide + H2O -> D-glucuronate + Galantamine  (cytosol)
   Genes: 868172.3.2558_56.peg

92. Gemfibrozil 1-O-Beta-Glucuronide beta-glucuronidase
   Gemfibrozil 1-O-Beta-Glucuronide + H2O -> D-glucuronate + Gemfibrozil + H+  (cytosol)
   Genes: 868172.3.2558_56.peg

93. M3 Glucuronide beta-glucuronidase
   M3 Glucuronide + H2O -> D-glucuronate + Gemfibrozil M3 (Benzoic Acid Metabolite) + H+  (cytosol)
   Genes: 868172.3.2558_56.peg

94. M2 Glucuronide beta-glucuronidase
   M2 Glucuronide + H2O -> D-glucuronate + Gemfibrozil M2 (Benzyl Alcohol Metabolite) + H+  (cytosol)
   Genes: 868172.3.2558_56.peg

95. M1 Glucuronide beta-glucuronidase
   M1 Glucuronide + H2O -> D-glucuronate + Gemfibrozil M1 (4-Ring Hydroxylated Metabolite) + H+  (cytosol)
   Genes: 868172.3.2558_56.peg

96. glucuronide-thiomethyl-acetaminophen conjugate beta-glucuronidase
   glucuronide-thiomethyl-acetaminophen conjugate + H2O -> D-glucuronate + thiomethyl-conjugate-acetaminophen  (cytosol)
   Genes: 868172.3.2558_56.peg

97. H+/K+ Gastric/Non-Gastric P-ATPase And ABC ATPase, periplasmatic, EC 3.6.3.10, 3.6.3.12
   ATP [cytosol] + H2O [cytosol] + potassium [periplasm] -> ADP [cytosol] + H+ [periplasm] + potassium [cytosol] + phosphate [cytosol]

98. Hesperetin 3 7-Diglucuronide beta-glucuronidase
   H2O + Hesperetin 3,7-Diglucuronide -> D-glucuronate + Hesperetin 7-O-Glucuronide (Aglycone Of Hesperidin)  (cytosol)
   Genes: 868172.3.2558_56.peg

99. Hesperetin 7-O-Glucuronide (Aglycone Of Hesperidin) beta-glucuronidase
   H2O + Hesperetin 7-O-Glucuronide (Aglycone Of Hesperidin) -> D-glucuronate + Hesperetin  (cytosol)
   Genes: 868172.3.2558_56.peg

100. Hesperetin 3 7-Diglucuronide beta-glucuronidase
   H2O + Hesperetin 3,7-Diglucuronide -> D-glucuronate + Hesperetin 3-O-Glucuronide (Aglycone Of Hesperidin)  (cytosol)
   Genes: 868172.3.2558_56.peg

101. Hesperetin 3-O-Glucuronide (Aglycone Of Hesperidin) beta-glucuronidase
   H2O + Hesperetin 3-O-Glucuronide (Aglycone Of Hesperidin) -> D-glucuronate + Hesperetin  (cytosol)
   Genes: 868172.3.2558_56.peg

102. Hesperetin 3-O-Glucuronide 7-Sulfate beta-glucuronidase
   H2O + Hesperetin 3-O-Glucuronide 7-Sulfate -> D-glucuronate + H+ + Hesperetin 7-O-Sulfate  (cytosol)
   Genes: 868172.3.2558_56.peg

103. Hesperetin 7-O-Glucuronide 3-Sulfate beta-glucuronidase
   H2O + Hesperetin 7-O-Glucuronide 3-Sulfate -> D-glucuronate + H+ + Hesperetin 3-O-Sulfate  (cytosol)
   Genes: 868172.3.2558_56.peg

104. ibuprofen acyl glucuronide beta-glucuronidase
   H2O + ibuprofen acyl glucuronide -> D-glucuronate + H+ + ibuprofen-S  (cytosol)
   Genes: 868172.3.2558_56.peg

105. Indomethacin Glucuronide beta-glucuronidase
   H2O + Indomethacin Glucuronide -> D-glucuronate + H+ + Indomethacin  (cytosol)
   Genes: 868172.3.2558_56.peg

106. Indanyl Glucuronide M1 beta-glucuronidase
   H2O + Indanyl Glucuronide M1 -> D-glucuronate + H+ + Indinavir  (cytosol)
   Genes: 868172.3.2558_56.peg

107. Isosorbide 5-Mononitrate 2-Beta-D-Glucuronide beta-glucuronidase
   H2O + Isosorbide 5-Mononitrate 2-Beta-D-Glucuronide -> D-glucuronate + Isosorbide 5-Mononitrate  (cytosol)
   Genes: 868172.3.2558_56.peg

108. Ketoprofen Glucuronide beta-glucuronidase
   H2O + Ketoprofen Glucuronide -> D-glucuronate + H+ + Ketoprofen (2-(3-Benzoylphenyl)Propionic Acid)  (cytosol)
   Genes: 868172.3.2558_56.peg

109. Losartan-N1-glucuronide beta-glucuronidase
   H2O + Losartan-N1-glucuronide -> D-glucuronate + H+ + Losartan  (cytosol)
   Genes: 868172.3.2558_56.peg

110. Losartan-M4 (glucuronide derivative) beta-glucuronidase
   H2O + Losartan-M4 (glucuronide derivative) -> D-glucuronate + H+ + Losartan-E3174/ losartan-M6  (cytosol)
   Genes: 868172.3.2558_56.peg

111. Losartan-N2-glucuronide / Losartan-M7 beta-glucuronidase
   H2O + Losartan-N2-glucuronide / Losartan-M7 -> D-glucuronate + H+ + Losartan  (cytosol)
   Genes: 868172.3.2558_56.peg

112. Midazolam-glucuronide beta-glucuronidase
   H2O + Midazolam-Glucuronide -> D-glucuronate + H+ + Midazolam  (cytosol)
   Genes: 868172.3.2558_56.peg

113. Midazolam Glucuronide beta-glucuronidase
   H2O + Midazolam Glucuronide -> D-glucuronate + Midazolam  (cytosol)
   Genes: 868172.3.2558_56.peg

114. Misonidazole Glucuronide beta-glucuronidase
   H2O + Misonidazole Glucuronide -> D-glucuronate + Misonidazole  (cytosol)
   Genes: 868172.3.2558_56.peg

115. Morphine 3-Glucuronide beta-glucuronidase
   H2O + Morphine 3-Glucuronide -> D-glucuronate + H+ + Morphine  (cytosol)
   Genes: 868172.3.2558_56.peg

116. Morphine 6-Glucuronide beta-glucuronidase
   H2O + Morphine 6-Glucuronide -> D-glucuronate + H+ + Morphine  (cytosol)
   Genes: 868172.3.2558_56.peg

117. Metronidazole Beta-D-Glucuronide beta-glucuronidase
   H2O + Metronidazole Beta-D-Glucuronide -> D-glucuronate + Metronidazole  (cytosol)
   Genes: 868172.3.2558_56.peg

118. Nisoldipine (M5) Glucuronide beta-glucuronidase
   H2O + Nisoldipine (M5) Glucuronide -> D-glucuronate + H+ + Nisoldipine (M5)  (cytosol)
   Genes: 868172.3.2558_56.peg

119. Norverapamil Glucuronide beta-glucuronidase
   H2O + H+ + Norverapamil Glucuronide -> D-glucuronate + Norverapamil  (cytosol)
   Genes: 868172.3.2558_56.peg

120. beta-glucuronidase reaction product export Norverapamil, periplasmatic
   Norverapamil [cytosol] -> Norverapamil [periplasm]

121. Nitrazepam Microbiota nitroreduction, periplasmatic
   3 H+ [periplasm] + 3 NADPH [cytosol] + Nitrazepam, Benzalin, Neozepam [periplasm] <-> 7-Amino Nitrozepam [periplasm] + 2 H2O [periplasm] + 3 NADP+ [cytosol]

122. N-Hydroxylated Phenacetin Glucuronide beta-glucuronidase
   N-Hydroxylated Phenacetin Glucuronide + H2O -> N-Hydroxylated Phenacetin + D-glucuronate  (cytosol)
   Genes: 868172.3.2558_56.peg

123. O-Desmethylepigalantamine Glucuronide beta-glucuronidase
   H2O + O-Desmethylepigalantamine Glucuronide -> D-glucuronate + O-Desmethylepigalantamine  (cytosol)
   Genes: 868172.3.2558_56.peg

124. O-Desmethylgalantamine Glucuronide beta-glucuronidase
   H2O + O-Desmethylgalantamine Glucuronide -> D-glucuronate + O-Desmethylgalantamine  (cytosol)
   Genes: 868172.3.2558_56.peg

125. Etravarine Monohydroxylated Glucuronide (M7) beta-glucuronidase
   H2O + Etravarine Monohydroxylated Glucuronide (M7) -> D-glucuronate + H+ + Etravarine Monohydroxylated (M1, M2, M3)  (cytosol)
   Genes: 868172.3.2558_56.peg

126. Phenobarbital O-Glucuronide beta-glucuronidase
   H2O + Phenobarbital O-Glucuronide -> D-glucuronate + P-Hydroxyphenobarbital  (cytosol)
   Genes: 868172.3.2558_56.peg

127. 3-(3-Hydroxyphenyl)Propionate Glucuronide beta-glucuronidase
   H2O + 3-(3-Hydroxyphenyl)Propionate Glucuronide -> D-glucuronate + p-hydroxyphenylpropionic acid  (cytosol)
   Genes: 868172.3.2558_56.peg

128. Phenacetin Glucuronide beta-glucuronidase
   H2O + Phenacetin Glucuronide -> N-Hydroxylated Phenacetin + D-glucuronate  (cytosol)
   Genes: 868172.3.2558_56.peg

129. Probenecid Acyl Beta-D-Glucuronide beta-glucuronidase
   H2O + Probenecid Acyl Beta-D-Glucuronide -> D-glucuronate + H+ + Probenecid  (cytosol)
   Genes: 868172.3.2558_56.peg

130. Prontosil Glucuronide beta-glucuronidase
   H2O + Prontosil Glucuronide -> D-glucuronate + Prontosil  (cytosol)
   Genes: 868172.3.2558_56.peg

131. Propranolol Glucuronide beta-glucuronidase
   H2O + Propranolol Glucuronide -> D-glucuronate + Propranolol  (cytosol)
   Genes: 868172.3.2558_56.peg

132. Paroxetine Mii Glucuronide beta-glucuronidase
   H2O + Paroxetine Mii Glucuronide -> D-glucuronate + H+ + Paroxetine Mii  (cytosol)
   Genes: 868172.3.2558_56.peg

133. Paroxetine Mi Glucuronide beta-glucuronidase
   H2O + Paroxetine Mi Glucuronide -> D-glucuronate + H+ + Paroxetine Mi  (cytosol)
   Genes: 868172.3.2558_56.peg

134. pitavastatin-glucuronide beta-glucuronidase
   2 H2O + pitavastatin-glucuronide -> 2 D-glucuronate + 2 H+ + pitavastatin  (cytosol)
   Genes: 868172.3.2558_56.peg

135. pravastatin glucuronide beta-glucuronidase
   H2O + pravastatin glucuronide -> D-glucuronate + pravastatin  (cytosol)
   Genes: 868172.3.2558_56.peg

136. Lactam N-Glucuronide Of R406 beta-glucuronidase
   H2O + Lactam N-Glucuronide Of R406 -> D-glucuronate + H+ + R406  (cytosol)
   Genes: 868172.3.2558_56.peg

137. Glucuronide R529 beta-glucuronidase
   H2O + Glucuronide R529 -> D-glucuronate + H+ + R529  (cytosol)
   Genes: 868172.3.2558_56.peg

138. Regorafenib-glucuronide beta-glucuronidase
   H2O + regorafenib-N-ß-glucuronide -> D-glucuronate + H+ + Regorafenib  (cytosol)
   Genes: 868172.3.2558_56.peg

139. Repaglinide Acyl-Beta-D-Glucuronide beta-glucuronidase
   H2O + Repaglinide Acyl-Beta-D-Glucuronide -> D-glucuronate + H+ + Repaglinide  (cytosol)
   Genes: 868172.3.2558_56.peg

140. SKF 104557 Carbamyl Glucuronide beta-glucuronidase
   H2O + SKF 104557 Carbamyl Glucuronide -> CO2 + D-glucuronate + H+ + SKF 104557 (N-Despropyl Ropinirole)  (cytosol)
   Genes: 868172.3.2558_56.peg

141. SKF 96990 Glucuronide beta-glucuronidase
   H2O + SKF 96990 Glucuronide -> D-glucuronate + SKF 96990  (cytosol)
   Genes: 868172.3.2558_56.peg

142. SKF 89124 Glucuronide beta-glucuronidase
   H2O + SKF 89124 Glucuronide -> D-glucuronate + Hydroxy Ropinirole  (cytosol)
   Genes: 868172.3.2558_56.peg

143. rosuvastatin-glucuronide beta-glucuronidase
   2 H2O + rosuvastatin-glucuronide -> 2 D-glucuronate + 2 H+ + rosuvastatin  (cytosol)
   Genes: 868172.3.2558_56.peg

144. R-6-Hydroxywarfarin Glucuronate beta-glucuronidase
   R-6-Hydroxywarfarin Glucuronate + H2O -> R-6-Hydroxywarfarin + D-glucuronate + 2 H+  (cytosol)
   Genes: 868172.3.2558_56.peg

145. R-7-Hydroxy Warfarin Glucuronate beta-glucuronidase
   R-7-Hydroxy Warfarin Glucuronate + H2O -> R-7-Hydroxywarfarin + D-glucuronate + 2 H+  (cytosol)
   Genes: 868172.3.2558_56.peg

146. R-8-Hydroxywarfarin Glucuronate beta-glucuronidase
   R-8-Hydroxywarfarin Glucuronate + H2O -> R-8-Hydroxywarfarin + D-glucuronate + 2 H+  (cytosol)
   Genes: 868172.3.2558_56.peg

147. SCH 488128 beta-glucuronidase
   H2O + SCH 488128 -> Ezetimibe + D-glucuronate  (cytosol)
   Genes: 868172.3.2558_56.peg

148. SCH 57871 Glucuronide beta-glucuronidase
   H2O + SCH 57871 Glucuronide -> D-glucuronate + SCH 57871  (cytosol)
   Genes: 868172.3.2558_56.peg

149. Selenate reductase (2-demethylmenaquinone), periplasmatic
   2-Demethylmenaquinol 8 [cytosol] + selenate [periplasm] -> 2-Demethylmenaquinone 8 [cytosol] + H2O [periplasm] + selenite [periplasm]

150. Selenate reductase (Menaquinol), periplasmatic
   Menaquinol 8 [cytosol] + selenate [periplasm] -> H2O [periplasm] + Menaquinone 8 [cytosol] + selenite [periplasm]

151. Nw 1689 Acyl Glucuronide beta-glucuronidase
   H2O + Nw 1689 Acyl Glucuronide -> D-glucuronate + H+ + Nw 1689 (N-Dealkylated Safinamide)  (cytosol)
   Genes: 868172.3.2558_56.peg

152. Sulfathiazole Glucuronide beta-glucuronidase
   H2O + Sulfathiazole Glucuronide -> D-glucuronate + Sulfathiazole  (cytosol)
   Genes: 868172.3.2558_56.peg

153. simvastatin-acyl-glucuronide beta-glucuronidase
   H2O + simvastatin-acyl-glucuronide -> D-glucuronate + H+ + simvastatin dihydroxy acid form  (cytosol)
   Genes: 868172.3.2558_56.peg

154. 2-Sulfamoylacetylphenol Glucuronide beta-glucuronidase
   H2O + 2-Sulfamoylacetylphenol Glucuronide -> D-glucuronate + H+ + 2-Sulfamoylacetylphenol  (cytosol)
   Genes: 868172.3.2558_56.peg

155. SN38 glucuronide beta-glucuronidase
   H2O + SN38 glucuronide -> D-glucuronate + H+ + SN-38  (cytosol)
   Genes: 868172.3.2558_56.peg

156. Sulfinpyrazone Glucuronide beta-glucuronidase
   H2O + Sulfinpyrazone Glucuronide -> D-glucuronate + Sulfinpyrazone  (cytosol)
   Genes: 868172.3.2558_56.peg

157. Sulfinpyrazone Sulfone Glucuronide beta-glucuronidase
   H2O + Sulfinpyrazone Sulfone Glucuronide -> D-glucuronate + Sulfinpyrazone Sulfone  (cytosol)
   Genes: 868172.3.2558_56.peg

158. Sitagliptin M3 (Ether Glucuronide Conjugate Of A Hydroxylated Derivative) beta-glucuronidase
   H2O + Sitagliptin M3 (Ether Glucuronide Conjugate Of A Hydroxylated Derivative) -> D-glucuronate + Sitagliptin  (cytosol)
   Genes: 868172.3.2558_56.peg

159. Sitagliptin M4 (N-Carbomyl Glucuronide Conjugate) beta-glucuronidase
   H2O + H+ + Sitagliptin M4 (N-Carbomyl Glucuronide Conjugate) -> CO2 + D-glucuronate + Sitagliptin  (cytosol)
   Genes: 868172.3.2558_56.peg

160. S-4-Hydroxywarfarin Glucuronate beta-glucuronidase
   S-4-Hydroxywarfarin Glucuronate + H2O -> S-4-Hydroxywarfarin + D-glucuronate + 2 H+  (cytosol)
   Genes: 868172.3.2558_56.peg

161. S-6-Hydroxywarfarin Glucuronate beta-glucuronidase
   S-6-Hydroxywarfarin Glucuronate + H2O -> S-6-Hydroxywarfarin + D-glucuronate + 2 H+  (cytosol)
   Genes: 868172.3.2558_56.peg

162. N-(2-Methyl-3-Chlorophenyl)-Anthranilic Acid beta-glucuronidase
   H2O + N-(2-Methyl-3-Chlorophenyl)-Anthranilic Acid -> D-glucuronate + H+ + Tolfenamic Acid  (cytosol)
   Genes: 868172.3.2558_56.peg

163. Troglitazone Glucuronide beta-glucuronidase
   H2O + Troglitazone Glucuronide -> D-glucuronate + Troglitazone  (cytosol)
   Genes: 868172.3.2558_56.peg

164. NAD(P) transhydrogenase, periplasmatic, EC 1.6.1.1
   2 H+ [periplasm] + NADH [cytosol] + NADP+ [cytosol] -> 2 H+ [cytosol] + NAD+ [cytosol] + NADPH [cytosol]

165. N-(2-Hydroxymethyl-3-Chlorophenyl)-Anthranilic Acid beta-glucuronidase
   H2O + N-(2-Hydroxymethyl-3-Chlorophenyl)-Anthranilic Acid -> D-glucuronate + H+ + Tolfenamic Acid 2  (cytosol)
   Genes: 868172.3.2558_56.peg

166. N-(2-Hydroxymethyl-3-Chloro-4-Hydroxyphenyl)-Anthranilic Acid beta-glucuronidase
   H2O + N-(2-Hydroxymethyl-3-Chloro-4-Hydroxyphenyl)-Anthranilic Acid -> D-glucuronate + H+ + Tolfenamic Acid 2A  (cytosol)
   Genes: 868172.3.2558_56.peg

167. N-(2-Formyl-3-Chlorophenyl) Anthranilic Acid beta-glucuronidase
   H2O + N-(2-Formyl-3-Chlorophenyl) Anthranilic Acid -> D-glucuronate + H+ + Tolfenamic Acid 3  (cytosol)
   Genes: 868172.3.2558_56.peg

168. Tolfenamic Acid M4A beta-glucuronidase
   H2O + Tolfenamic Acid M4A -> D-glucuronate + H+ + Tolfenamic Acid 1A  (cytosol)
   Genes: 868172.3.2558_56.peg

169. N-(2-Methyl-3- Chloro-4-Hydroxyphenyl)-Anthranilic Acid beta-glucuronidase
   H2O + N-(2-Methyl-3- Chloro-4-Hydroxyphenyl)-Anthranilic Acid -> D-glucuronate + H+ + Tolfenamic Acid 1A  (cytosol)
   Genes: 868172.3.2558_56.peg

170. Tolfenamic Acid M5A beta-glucuronidase
   H2O + Tolfenamic Acid M5A -> D-glucuronate + Tolfenamic Acid 1B  (cytosol)
   Genes: 868172.3.2558_56.peg

171. Tolfenamic Acid M5B beta-glucuronidase
   H2O + Tolfenamic Acid M5B -> D-glucuronate + N-(2-Methyl-3-Chloro-5-Hydroxyphenyl)-Anthranilic Acid  (cytosol)
   Genes: 868172.3.2558_56.peg

172. N-(2-Methyl-3-Chloro-5-Hydroxyphenyl)-Anthranilic Acid beta-glucuronidase
   H2O + N-(2-Methyl-3-Chloro-5-Hydroxyphenyl)-Anthranilic Acid -> D-glucuronate + H+ + Tolfenamic Acid 1B  (cytosol)
   Genes: 868172.3.2558_56.peg

173. N-(2-Carboxy-3-Chlorophenyl)-Anthranilic Acid beta-glucuronidase
   H2O + N-(2-Carboxy-3-Chlorophenyl)-Anthranilic Acid -> D-glucuronate + H+ + Tolfenamic Acid 4  (cytosol)
   Genes: 868172.3.2558_56.peg

174. N-(2-Methyl-3-Chloro-4-Metoxyphenyl)-Anthranilic Acid beta-glucuronidase
   H2O + N-(2-Methyl-3-Chloro-4-Metoxyphenyl)-Anthranilic Acid -> D-glucuronate + H+ + Tolfenamic Acid 1X  (cytosol)
   Genes: 868172.3.2558_56.peg

175. Telmisartan Glucuronide beta-glucuronidase
   H2O + Telmisartan Glucuronide -> D-glucuronate + H+ + Telmisartan  (cytosol)
   Genes: 868172.3.2558_56.peg

176. Tolcapone N-Acetyl Amino Glucuronide beta-glucuronidase
   H2O + Tolcapone N-Acetyl Amino Glucuronide -> D-glucuronate + Tolcapone N-Acetyl Amino Metabolite  (cytosol)
   Genes: 868172.3.2558_56.peg

177. Tolcapone Amine Glucuronide beta-glucuronidase
   H2O + Tolcapone Amine Glucuronide -> D-glucuronate + Tolcapone Amine Derivative  (cytosol)
   Genes: 868172.3.2558_56.peg

178. Tolcapone 3-Beta-D-Glucuronide beta-glucuronidase
   H2O + Tolcapone 3-Beta-D-Glucuronide -> D-glucuronate + Tolcapone  (cytosol)
   Genes: 868172.3.2558_56.peg

179. Tempol 1-O-Glucuronide And 4-O-Glucoside beta-glucuronidase
   H2O + Tempol 1-O-Glucuronide And 4-O-Glucoside -> D-glucuronate + H+ + Tempol 4-O-Glucoside  (cytosol)
   Genes: 868172.3.2558_56.peg

180. Tempol 4-O-Glucuronide beta-glucuronidase
   H2O + Tempol 4-O-Glucuronide -> D-glucuronate + H+ + Tempol Hydroxylamine  (cytosol)
   Genes: 868172.3.2558_56.peg

181. thiomethyl-sulphoxide-acetaminophen-glucuronide beta-glucuronidase
   H2O + thiomethyl-sulphoxide-acetaminophen-glucuronide -> D-glucuronate + thiomethyl-sulphoxide-conjugate-acetaminophen  (cytosol)
   Genes: 868172.3.2558_56.peg

182. Eltrombopag M3 (Glucuronide Conjugate) beta-glucuronidase
   2 S-Adenosyl-L-homocysteine + Eltrombopag M3 (Glucuronide Conjugate) + 4 H+ + 2 NADH -> 2 S-Adenosyl-L-methionine + D-glucuronate + 2 NAD+ + Sb-611855 (Intermediate Of M3)  (cytosol)
   Genes: 868172.3.2558_56.peg

183. glucuronide-conjugate of 3-methoxy-acetaminophen beta-glucuronidase
   S-Adenosyl-L-methionine + glucuronide-conjugate of 3-methoxy-acetaminophen + H2O -> 3-methoxy-acetaminophen + S-Adenosyl-L-homocysteine + D-glucuronate + H+  (cytosol)
   Genes: 868172.3.2558_56.peg

Genes: 868172.3.2558_56.peg, 868172.3.3363_36.peg, 868172.3.510.peg